Nucleotide salvage pathway in Enterococcus faecalis SF350
Subsystem of AGORA2 Enterococcus faecalis SF350, a genome-scale metabolic model of Enterococcus faecalis SF350, version 2.01. It holds 4 reactions and 4 genes.

reaction | equation | compartment | EC | gene rule | PMID
ADPT: Adenine Phosphoribosyltransferase | Adenine + 5-Phospho-alpha-D-ribose 1-diphosphate → AMP + Diphosphate | cytosol | 2.4.2.7, 2.4.2.8 | WUG_RS07295 | -
GUAPRT: Guanine Phosphoribosyltransferase | Guanine + 5-Phospho-alpha-D-ribose 1-diphosphate → GMP + Diphosphate | cytosol | 2.4.2.22, 2.4.2.7, 2.4.2.8 | WUG_RS14555 | -
HXPRT: Hypoxanthine Phosphoribosyltransferase (Hypoxanthine) | Hypoxanthine + 5-Phospho-alpha-D-ribose 1-diphosphate → IMP + Diphosphate | cytosol | 2.4.2.8 | WUG_RS14555 | -
UPPRT: uracil phosphoribosyltransferase | 5-Phospho-alpha-D-ribose 1-diphosphate + uracil → Diphosphate + UMP | cytosol | 2.4.2.9 | WUG_RS07455 and (WUG_RS07455 or WUG_RS10295) | -